Methionine and cysteine metabolism in Pseudomonas fluorescens NCIMB 11764
Subsystem of AGORA2 Pseudomonas fluorescens NCIMB 11764, a genome-scale metabolic model of Pseudomonas fluorescens NCIMB 11764, version 2.01. It holds 24 reactions and 31 genes.
Reactions are grouped by the subsystem they have in other AGORA2 strains.

1. 2-Hydroxy-3-keto-5-methylthiopentenyl-1-phosphate isomerase (HKMPPI), EC 5.3.2.5
   2-Hydroxy-3-keto-5-methylthiopentenyl-1-phosphate => 2,3-diketo-5-methylthio-1-phosphopentane  (cytoplasm)
   Genes: B723_RS26015

2. Acireductone Synthase (Homo Sapiens) (DKMPPD3)
   2,3-diketo-5-methylthio-1-phosphopentane + H2O => 1,2-Dihydroxy-5-(Methylthio)Pent-1-En-3-One + H+ + phosphate  (cytoplasm)
   Genes: B723_RS26015

3. Acireductone Dixoygenase 1 (Homo Sapiens) (DKMPPD2)
   1,2-Dihydroxy-5-(Methylthio)Pent-1-En-3-One + O2 => 2-keto-4-methylthiobutyrate + Formate + H+  (cytoplasm)
   Genes: B723_RS26020

4. 2-keto-4-methylthiobutyrate transamination (UNK3), EC 2.6.1.5, 2.6.1.57
   2-keto-4-methylthiobutyrate + L-glutamate => 2-Oxoglutarate + L-methionine  (cytoplasm)
   Genes: B723_RS10740

5. Methionine Adenosyltransferase (METAT), EC 2.5.1.6
   ATP + H2O + L-methionine => S-Adenosyl-L-methionine + phosphate + Diphosphate  (cytoplasm)
   Genes: B723_RS02710

6. Methyltransferase (5MTHCYST), EC 2.1.1.-
   5 Methyltetrahydropteroyltri L glutamate + S-Adenosyl-L-homocysteine + H+ <=> S-Adenosyl-L-methionine + Tetrahydropteroyltri L glutamate  (cytoplasm)
   Genes: B723_RS30680

7. homocysteine S-methyltransferase (HCYSMT), EC 2.1.1.10
   S-Adenosyl-L-methionine + L-homocysteine => S-Adenosyl-L-homocysteine + H+ + L-methionine  (cytoplasm)
   Genes: 1221522.3.5553.peg

8. Adenosylhomocysteinase (AHC), EC 3.3.1.1
   S-Adenosyl-L-homocysteine + H2O <=> Adenosine + L-homocysteine  (cytoplasm)
   Genes: B723_RS02760

9. O-Acetyl-L-homoserine acetate-lyase (AHSERL3), EC 2.5.1.49
   O-Acetyl-L-homoserine + Reduced thioredoxin + thiosulfate(2-) <=> Acetate + H+ + L-homocysteine + Sulfite + Oxidized thioredoxin  (cytoplasm)
   Genes: B723_RS26540 or B723_RS15965

10. cysteine synthase (Thiosulfate) (CYSS3r), EC 2.5.1.47
   O-Acetyl-L-serine + Reduced thioredoxin + thiosulfate(2-) <=> Acetate + L-cysteine + H+ + Sulfite + Oxidized thioredoxin  (cytoplasm)
   Genes: B723_RS12935

11. Cysteine Desulfhydrase (CYSDS), EC 4.4.1.1
   L-cysteine + H2O => Hydrogen sulfide + Ammonium + Pyruvate  (cytoplasm)
   Genes: B723_RS24090

12. O-acetylhomoserine (thiol)-lyase (AHSERL2), EC 2.5.1.49
   O-Acetyl-L-homoserine + Hydrogen sulfide => Acetate + H+ + L-homocysteine  (cytoplasm)
   Genes: 1221522.3.1201.peg or 1221522.3.2858.peg or 1221522.3.3481.peg

13. Cystathionine Beta-Synthase (CYSTS), EC 4.2.1.22
   L-homocysteine + L-serine => L-cystathionine + H2O  (cytoplasm)
   Genes: 1221522.3.1778_8.peg or 1221522.3.3946_7.peg or 1221522.3.516_5.peg

14. Cystathionine G-Lyase (CYSTGL), EC 4.4.1.1
   L-cystathionine + H2O => 2-Oxobutanoate + L-cysteine + Ammonium  (cytoplasm)
   Genes: B723_RS24090

15. Homocysteine Methyltransferase (HCYSMT2), EC 2.1.1.10
   L-homocysteine + S-Methyl-L-methionine => H+ + 2 L-methionine  (cytoplasm)
   Genes: B723_RS04595

16. L-methionine-S-oxide reductase, reversible (METSOXR1r), EC 1.8.4.13, 1.8.4.14
   L-Methionine Sulfoxide + Reduced thioredoxin <=> H2O + L-methionine + Oxidized thioredoxin  (cytoplasm)
   Genes: B723_RS25595 or B723_RS07805 or B723_RS10420

17. Methionine Synthase (METS), EC 2.1.1.13
   5-Methyltetrahydrofolate + L-homocysteine => H+ + L-methionine + 5,6,7,8-Tetrahydrofolate  (cytoplasm)
   Genes: 1221522.3.2524.peg

18. 5 methyltetrahydropteroyltriglutamate homocysteine S methyltransferase (MTHPTGHM), EC 2.1.1.14
   5 Methyltetrahydropteroyltri L glutamate + L-homocysteine => L-methionine + Tetrahydropteroyltri L glutamate  (cytoplasm)
   Genes: 1221522.3.4455_18.peg

19. cysteine synthase (CYSS), EC 2.5.1.47
   O-Acetyl-L-serine + Hydrogen sulfide => Acetate + L-cysteine + H+  (cytoplasm)
   Genes: 1221522.3.1778_8.peg or 1221522.3.3946_7.peg or 1221522.3.516_5.peg

20. O-succinylhomoserine lyase (H2S), irreversible (SHSL2), EC 4.2.99.9
   Hydrogen sulfide + O-Succinyl-L-homoserine => H+ + L-homocysteine + Succinate  (cytoplasm)
   Genes: B723_RS15965

21. homoserine O-trans-acetylase (HSERTA), EC 2.3.1.31
   Acetyl-CoA + L-homoserine <=> O-Acetyl-L-homoserine + CoA  (cytoplasm)
   Genes: 1221522.3.5095.peg

22. RE3009C
   Phosphoadenosine phosphosulfate + Reduced thioredoxin => 2 H+ + adenosine 3,5-bismonophosphate(4-) + Sulfite + Oxidized thioredoxin  (cytoplasm)
   Genes: B723_RS14830 and B723_RS14830

23. Serine acetyltransferase (EC 2.3.1.30) (SERATi)
   Acetyl-CoA + L-serine => O-Acetyl-L-serine + CoA  (cytoplasm)
   Genes: 1221522.3.1285_1.peg or 1221522.3.1647_1.peg or 1221522.3.4149_1.peg

24. L-Serine Ammonia-Lyase Ec:4.3.1.17 (r0060)
   L-serine => Ammonium + Pyruvate  (cytoplasm)
   Genes: (B723_RS02575 or B723_RS10055 or B723_RS29945) and (B723_RS29945 or B723_RS02575 or B723_RS10055)